One subsystem of 1261071.4 (emmamglass/Gardnerella_Pangenome), a genome-scale metabolic model of Gardnerella vaginalis JCP8522: 3 reactions and 4 genes.
The model file names no subsystems; reactions are grouped by the subsystem or pathway that their identifiers have in BiGG, VMH, KEGG or MetaCyc, so a group may be only a fragment of its pathway.
The model names genes by KEGG entries, such as gvg:HMPREF0421_20475. These are probably homologs, not this organism's own genes.

- UDP-MurNAc + ATP + L-Alanine => UDP-N-acetylmuramoyl-L-alanine + ADP + Phosphate + H+ in the cytosol. UDP-N-acetylmuramate:L-alanine ligase (ADP-forming) (EC 6.3.2.8), encoded by gvg:HMPREF0421_20475 or ndk:I601_2734.
- D-Glutamate + UDP-N-acetylmuramoyl-L-alanine + ATP => UDP-N-acetylmuramoyl-L-alanyl-D-glutamate + ADP + Phosphate + H+ in the cytosol. UDP-N-acetylmuramoyl-L-alanine:D-glutamate ligase(ADP-forming) (EC 6.3.2.9), encoded by gvg:HMPREF0421_20472.
- L-Glutamate <=> D-Glutamate in the cytosol. Glutamate Racemase (EC 5.1.1.3), encoded by gvg:HMPREF0421_20490.

Subsystem: D-Glutamine and D-glutamate metabolism